One subsystem of AGORA2 Escherichia coli 97 0007, a genome-scale metabolic model of Escherichia coli 97 0007, version 2.01: 6 reactions and 5 genes.

- Apigenin 7-O-beta-D-glucoside + UDP-apiose <-> Apigenin 7-O-[beta-D-apiosyl-(1->2)-beta-D-glucoside] + proton + UDP in the cytosol. UDP-apiose:apigenin 7-O-beta-D-glucoside 2-O-beta-D-apiofuranosyltransferase, encoded by BD66_RS20795.
- L-arabinose + ATP <-> ADP + beta-L-Arabinose 1-phosphate in the cytosol. ATP:L-arabinose 1-phosphotransferase, encoded by WP_032319799.1 or BD66_RS02715.
- Water + Melibiose -> D-Galactose + D-glucose in the cytosol. a-galactosidase (melibiose) (EC 3.2.1.22), encoded by BD66_RS01570. MetaNetX MNXR93706.
- Water + Stachyose <-> D-Galactose + Raffinose in the cytosol. a-galactosidase (stachyose) (EC 3.2.1.22), encoded by BD66_RS01570. MetaNetX MNXR35877.
- Water + Raffinose -> D-Galactose + Sucrose in the cytosol. Raffinose galactohydrolase (EC 3.2.1.22), encoded by BD66_RS01570. MetaNetX MNXR32322.
- Benzaldehyde cyanohydrin + Vicianose <-> Water + (R)-Vicianin in the cytosol. Vicianin hydrolase, encoded by BD66_RS03770.

Subsystem: Plant polysaccharide degradation